Purine and Pyrimidine Biosynthesis in Escherichia coli (genome 562.58145)
Subsystem of BiGGr 562_58145, a genome-scale metabolic model of Escherichia coli (genome 562.58145). It holds 29 reactions and 25 genes.
The model file names no subsystems; reactions are grouped by the subsystem or pathway that their identifiers have in BiGG, VMH, KEGG or MetaCyc, so a group may be only a fragment of its pathway.

- (S)-dihydroorotate + H2O <-> N-carbamoyl-L-aspartate(2-) + hydron in the cytosol. dihydroorotase (EC 3.5.2.3), encoded by AMKPPNLM_02873.
- hydron + orotidine 5'-phosphate(3-) -> CO2 + uridine 5'-monophosphate(2-) in the cytosol. orotidine-5'-phosphate decarboxylase (EC 4.1.1.23), encoded by AMKPPNLM_02553.
- guanosine 5'-monophosphate(2-) + 2 hydron + NADPH(4-) -> IMP(2-) + NADP(3-) + ammonium in the cytosol. GMP reductase (EC 1.7.1.7), encoded by AMKPPNLM_03836.
- H2O + IMP(2-) <-> 5-formamido-1-(5-phospho-D-ribosyl)imidazole-4-carboxamide(2-) in the cytosol. IMP cyclohydrolase (EC 2.1.2.3, 3.5.4.10), encoded by AMKPPNLM_04501.
- (6R)-10-formyltetrahydrofolate(2-) + 5-amino-1-(5-phospho-D-ribosyl)imidazole-4-carboxamide(2-) <-> 5-formamido-1-(5-phospho-D-ribosyl)imidazole-4-carboxamide(2-) + (6S)-5,6,7,8-tetrahydrofolate(2-) in the cytosol. phosphoribosylaminoimidazolecarboxamide formyltransferase (EC 2.1.2.3), encoded by AMKPPNLM_04501.
- (6R)-10-formyltetrahydrofolate(2-) + N(1)-(5-phospho-beta-D-ribosyl)glycinamide(1-) <-> N(2)-formyl-N(1)-(5-phospho-beta-D-ribosyl)glycinamide(2-) + hydron + (6S)-5,6,7,8-tetrahydrofolate(2-) in the cytosol. phosphoribosylglycinamide formyltransferase (EC 2.1.2.2), encoded by AMKPPNLM_01352.
- ATP(4-) + N(2)-formyl-N(1)-(5-phospho-beta-D-ribosyl)glycinamide(2-) + L-glutamine + H2O -> ADP(3-) + 2-formamido-N(1)-(5-O-phosphonato-beta-D-ribosyl)acetamidine + L-glutamate(1-) + hydron + phosphate in the cytosol. phosphoribosylformylglycinamidine synthase (EC 6.3.5.3), encoded by AMKPPNLM_01291.
- ATP(4-) + glycine + 5-phospho-beta-D-ribosylaminium(1-) <-> ADP(3-) + N(1)-(5-phospho-beta-D-ribosyl)glycinamide(1-) + hydron + phosphate in the cytosol. phosphoribosylglycinamide synthase (EC 6.3.4.13), encoded by AMKPPNLM_04502.
- ATP(4-) + formate + N(1)-(5-phospho-beta-D-ribosyl)glycinamide(1-) -> ADP(3-) + N(2)-formyl-N(1)-(5-phospho-beta-D-ribosyl)glycinamide(2-) + hydron + phosphate in the cytosol. GAR transformylase-T (EC 2.1.2, 2.1.2.-), encoded by AMKPPNLM_02006.
- ATP(4-) + 2-formamido-N(1)-(5-O-phosphonato-beta-D-ribosyl)acetamidine -> 5-amino-1-(5-phospho-D-ribosyl)imidazole + ADP(3-) + 2 hydron + phosphate in the cytosol. Phosphoribosylaminoimidazole synthase, encoded by AMKPPNLM_01353.
- 5-amino-1-(5-phospho-D-ribosyl)imidazole + ATP(4-) + hydrogencarbonate -> 5-carboxylatoamino-1-(5-O-phosphonato-D-ribosyl)imidazole(3-) + ADP(3-) + hydron + phosphate in the cytosol. Phosphoribosylaminoimidazole carboxylase, encoded by AMKPPNLM_03443.
- 5-amino-1-(5-phosphonato-D-ribosyl)imidazole-4-carboxylate <-> 5-carboxylatoamino-1-(5-O-phosphonato-D-ribosyl)imidazole(3-) in the cytosol. phosphoribosylaminoimidazole carboxylase (mutase rxn) (EC 5.4.99.18), encoded by AMKPPNLM_03442.
- H2O + IMP(2-) + NAD(1-) -> hydron + NADH(2-) + 5'-xanthylate(2-) in the cytosol. IMP dehydrogenase (EC 1.1.1.205), encoded by AMKPPNLM_01343.
- ATP(4-) + L-glutamine + H2O + 5'-xanthylate(2-) -> adenosine 5'-monophosphate(2-) + L-glutamate(1-) + guanosine 5'-monophosphate(2-) + 2 hydron + diphosphate(3-) in the cytosol. GMP synthase (EC 6.3.5.2), encoded by AMKPPNLM_01344.
- N(6)-(1,2-dicarboxylatoethyl)-AMP(4-) <-> adenosine 5'-monophosphate(2-) + fumarate(2-) in the cytosol. adenylsuccinate lyase (EC 4.3.2.2), encoded by AMKPPNLM_02786.
- SAICAR(4-) <-> 5-amino-1-(5-phospho-D-ribosyl)imidazole-4-carboxamide(2-) + fumarate(2-) in the cytosol. adenylosuccinate lyase (EC 4.3.2.2), encoded by AMKPPNLM_02786.
- (S)-dihydroorotate + fumarate(2-) -> orotate + succinate(2-) in the cytosol. Fumarate dependent DHORD (EC 1.3.98.1), no gene assigned.
- orotidine 5'-phosphate(3-) + diphosphate(3-) <-> orotate + 5-O-phosphonato-alpha-D-ribofuranosyl diphosphate(5-) in the cytosol. orotate phosphoribosyltransferase (EC 2.4.2.10), encoded by AMKPPNLM_00081.
- L-glutamine + H2O + 5-O-phosphonato-alpha-D-ribofuranosyl diphosphate(5-) -> L-glutamate(1-) + diphosphate(3-) + 5-phospho-beta-D-ribosylaminium(1-) in the cytosol. glutamine phosphoribosyldiphosphate amidotransferase (EC 2.4.2.14), encoded by AMKPPNLM_01520.
- ATP(4-) + ammonium + 5'-xanthylate(2-) -> adenosine 5'-monophosphate(2-) + guanosine 5'-monophosphate(2-) + 2 hydron + diphosphate(3-) in the cytosol. GMP synthase (EC 6.3.5.2), encoded by AMKPPNLM_01344.
- L-aspartate(1-) + GTP(4-) + IMP(2-) -> N(6)-(1,2-dicarboxylatoethyl)-AMP(4-) + GDP(3-) + 2 hydron + phosphate in the cytosol. adenylosuccinate synthase (EC 6.3.4.4), encoded by AMKPPNLM_04191.
- (S)-dihydroorotate + menaquinone-8 -> menaquinol-8 + orotate in the cytosol. dihydroorotic acid (menaquinone-8), encoded by AMKPPNLM_02979.
- (S)-dihydroorotate + ubiquinone-8 -> orotate + ubiquinol-8 in the cytosol. dihydoorotic acid dehydrogenase (quinone8), encoded by AMKPPNLM_02979.
- ATP(4-) + L-glutamine + H2O + UTP(4-) -> ADP(3-) + CTP(4-) + L-glutamate(1-) + 2 hydron + phosphate in the cytosol. CTP synthase (glutamine) (EC 6.3.4.2), encoded by AMKPPNLM_01097.
- L-aspartate(1-) + carbamoyl phosphate(2-) -> N-carbamoyl-L-aspartate(2-) + hydron + phosphate in the cytosol. aspartate carbamoyltransferase (EC 2.1.3.2), encoded by (AMKPPNLM_04121 and AMKPPNLM_04120) or AMKPPNLM_04120.
- 5-amino-1-(5-phosphonato-D-ribosyl)imidazole-4-carboxylate + L-aspartate(1-) + ATP(4-) -> SAICAR(4-) + ADP(3-) + hydron + phosphate in the cytosol. phosphoribosylaminoimidazolesuccinocarboxamide synthase (EC 6.3.2.6), encoded by AMKPPNLM_01377.
- D-ribofuranose 5-phosphate(2-) + uracil <-> H2O + pseudouridine 5'-phosphate(2-) in the cytosol. yUMP synthetase, encoded by AMKPPNLM_01668.
- ATP(4-) + pseudouridine -> ADP(3-) + hydron + pseudouridine 5'-phosphate(2-) in the cytosol. pseudouridine kinase, encoded by AMKPPNLM_01667.
- N(epsilon)-(5'-guanylyl)-N(alpha)-acetyl-L-lysine methyl ester(1-) + H2O -> guanosine 5'-monophosphate(2-) + N(alpha)-acetyl-L-lysine methyl ester(1+) in the cytosol. Purine Nucleoside Phorphoramidase, encoded by AMKPPNLM_02831.

Genes: AMKPPNLM_02873, AMKPPNLM_02553, AMKPPNLM_02979, AMKPPNLM_00081, AMKPPNLM_04501, AMKPPNLM_01343, AMKPPNLM_03442, AMKPPNLM_02786, AMKPPNLM_01097, AMKPPNLM_04191, AMKPPNLM_04121, AMKPPNLM_04120, AMKPPNLM_01344, AMKPPNLM_02006, AMKPPNLM_01520, AMKPPNLM_03836, AMKPPNLM_01352, AMKPPNLM_04502, AMKPPNLM_01291, AMKPPNLM_03443, AMKPPNLM_01377, AMKPPNLM_01353, AMKPPNLM_01668, AMKPPNLM_01667, AMKPPNLM_02831